Pathway: Purine metabolism - Bifidobacterium breve JCM 7017
KEGG pathway bbrj00230
Organism: Bifidobacterium breve JCM 7017 (Prokaryotes > Bacteria > Actinomycetota > Bifidobacterium)
Genes are placed on KEGG's reference pathway by orthology. The organism may not use every step.
Class: Metabolism > Nucleotide metabolism

## De novo purine biosynthesis, PRPP + glutamine => IMP (module M00048, complete in this genome)
Step 1: 5-Phospho-alpha-D-ribose 1-diphosphate + L-Glutamine => 5-Phosphoribosylamine. 5-Phosphoribosylamine + Diphosphate + L-Glutamate <=> L-Glutamine + 5-Phospho-alpha-D-ribose 1-diphosphate + H2O (R01072, EC 2.4.2.14). Catalysed by amidophosphoribosyltransferase: B7017_0536.
Step 2: 5-Phosphoribosylamine => 5'-Phosphoribosylglycinamide. ATP + 5-Phosphoribosylamine + Glycine <=> ADP + Orthophosphate + 5'-Phosphoribosylglycinamide (R04144, EC 6.3.4.13). Catalysed by phosphoribosylamine---glycine ligase: B7017_0534.
Step 3: 5'-Phosphoribosylglycinamide => 5'-Phosphoribosyl-N-formylglycinamide. Formate + ATP + 5'-Phosphoribosylglycinamide <=> ADP + Orthophosphate + 5'-Phosphoribosyl-N-formylglycinamide (R06974, EC 6.3.1.21). Catalysed by phosphoribosylglycinamide formyltransferase 2: B7017_0550.
Step 4: 5'-Phosphoribosyl-N-formylglycinamide => 2-(Formamido)-N1-(5'-phosphoribosyl)acetamidine. ATP + 5'-Phosphoribosyl-N-formylglycinamide + L-Glutamine + H2O <=> ADP + Orthophosphate + 2-(Formamido)-N1-(5'-phosphoribosyl)acetamidine + L-Glutamate (R04463, EC 6.3.5.3). Catalysed by phosphoribosylformylglycinamidine synthase: B7017_0548.
Step 5: 2-(Formamido)-N1-(5'-phosphoribosyl)acetamidine => Aminoimidazole ribotide. ATP + 2-(Formamido)-N1-(5'-phosphoribosyl)acetamidine <=> ADP + Orthophosphate + Aminoimidazole ribotide (R04208, EC 6.3.3.1). Catalysed by phosphoribosylformylglycinamidine cyclo-ligase: B7017_0535.
Step 6: Aminoimidazole ribotide => 5-Carboxyamino-1-(5-phospho-D-ribosyl)imidazole. ATP + Aminoimidazole ribotide + HCO3- <=> ADP + Orthophosphate + 5-Carboxyamino-1-(5-phospho-D-ribosyl)imidazole (R07404, EC 6.3.4.18). Catalysed by 5-(carboxyamino)imidazole ribonucleotide synthase: B7017_0520.
Step 7: 5-Carboxyamino-1-(5-phospho-D-ribosyl)imidazole <=> 1-(5-Phospho-D-ribosyl)-5-amino-4-imidazolecarboxylate (R07405, EC 5.4.99.18). Catalysed by 5-(carboxyamino)imidazole ribonucleotide mutase: B7017_0519.
Step 8: 1-(5-Phospho-D-ribosyl)-5-amino-4-imidazolecarboxylate <=> 1-(5'-Phosphoribosyl)-5-amino-4-(N-succinocarboxamide)-imidazole. ATP + 1-(5-Phospho-D-ribosyl)-5-amino-4-imidazolecarboxylate + L-Aspartate <=> ADP + Orthophosphate + 1-(5'-Phosphoribosyl)-5-amino-4-(N-succinocarboxamide)-imidazole (R04591, EC 6.3.2.6). Catalysed by phosphoribosylaminoimidazole-succinocarboxamide synthase: B7017_0549.
Step 9: 1-(5'-Phosphoribosyl)-5-amino-4-(N-succinocarboxamide)-imidazole <=> 1-(5'-Phosphoribosyl)-5-amino-4-imidazolecarboxamide. 1-(5'-Phosphoribosyl)-5-amino-4-(N-succinocarboxamide)-imidazole <=> Fumarate + 1-(5'-Phosphoribosyl)-5-amino-4-imidazolecarboxamide (R04559, EC 4.3.2.2). Catalysed by adenylosuccinate lyase: B7017_1579.
Step 10: 1-(5'-Phosphoribosyl)-5-amino-4-imidazolecarboxamide => 1-(5'-Phosphoribosyl)-5-formamido-4-imidazolecarboxamide. 10-Formyltetrahydrofolate + 1-(5'-Phosphoribosyl)-5-amino-4-imidazolecarboxamide <=> Tetrahydrofolate + 1-(5'-Phosphoribosyl)-5-formamido-4-imidazolecarboxamide (R04560, EC 2.1.2.3). Catalysed by phosphoribosylaminoimidazolecarboxamide formyltransferase / IMP cyclohydrolase: B7017_0970.
Step 11: 1-(5'-Phosphoribosyl)-5-formamido-4-imidazolecarboxamide <=> IMP. IMP + H2O <=> 1-(5'-Phosphoribosyl)-5-formamido-4-imidazolecarboxamide (R01127, EC 3.5.4.10). Catalysed by phosphoribosylaminoimidazolecarboxamide formyltransferase / IMP cyclohydrolase: B7017_0970.

## Guanine ribonucleotide biosynthesis, IMP => GDP,GTP (module M00050, partly present)
Step 1: IMP => Xanthosine 5'-phosphate. IMP + NAD+ + H2O <=> Xanthosine 5'-phosphate + NADH + H+ (R01130, EC 1.1.1.205). Catalysed by IMP dehydrogenase: B7017_1665, B7017_1078.
Step 2: Xanthosine 5'-phosphate => GMP. ATP + Xanthosine 5'-phosphate + Ammonia <=> AMP + Diphosphate + GMP (R01230, EC 6.3.5.2). Catalysed by GMP synthase (glutamine-hydrolysing): B7017_0748, B7017_0340. Alternatively: ATP + Xanthosine 5'-phosphate + L-Glutamine + H2O <=> AMP + Diphosphate + GMP + L-Glutamate (R01231, EC 6.3.5.2). Catalysed by GMP synthase (glutamine-hydrolysing): B7017_0748, B7017_0340.
Step 3: GMP <=> GDP. ATP + GMP <=> ADP + GDP (R00332, EC 2.7.4.8). Catalysed by guanylate kinase: B7017_0596.
Step 4: GDP <=> GTP. Reaction R00330. No gene is listed for this step.

## Adenine ribonucleotide biosynthesis, IMP => ADP,ATP (module M00049, partly present)
Step 1: IMP => N6-(1,2-Dicarboxyethyl)-AMP. GTP + IMP + L-Aspartate <=> GDP + Orthophosphate + N6-(1,2-Dicarboxyethyl)-AMP (R01135, EC 6.3.4.4). Catalysed by adenylosuccinate synthase: B7017_0109.
Step 2: N6-(1,2-Dicarboxyethyl)-AMP => AMP. N6-(1,2-Dicarboxyethyl)-AMP <=> Fumarate + AMP (R01083, EC 4.3.2.2). Catalysed by adenylosuccinate lyase: B7017_1579.
Step 3: AMP <=> ADP. ATP + AMP <=> 2 ADP (R00127, EC 2.7.4.3). Catalysed by adenylate kinase: B7017_1816.
Step 4: ADP <=> ATP. Reaction R00331. No gene is listed for this step.

## Further reactions
Adenosine => Inosine. Adenosine + H2O <=> Inosine + Ammonia (R01560, EC 3.5.4.4). Catalysed by purine-nucleoside/S-methyl-5'-thioadenosine phosphorylase / adenosine deaminase: B7017_1898.
Inosine <=> Hypoxanthine. Inosine + Orthophosphate <=> Hypoxanthine + alpha-D-Ribose 1-phosphate (R01863, EC 2.4.2.1). Catalysed by purine-nucleoside/S-methyl-5'-thioadenosine phosphorylase / adenosine deaminase: B7017_1898.
Guanosine <=> Guanine. Guanosine + Orthophosphate <=> Guanine + alpha-D-Ribose 1-phosphate (R02147, EC 2.4.2.1). Catalysed by purine-nucleoside/S-methyl-5'-thioadenosine phosphorylase / adenosine deaminase: B7017_1898.
D-Ribose 5-phosphate => 5-Phospho-alpha-D-ribose 1-diphosphate. ATP + D-Ribose 5-phosphate <=> AMP + 5-Phospho-alpha-D-ribose 1-diphosphate (R01049, EC 2.7.6.1). Catalysed by ribose-phosphate pyrophosphokinase: B7017_0746.
1-(5'-Phosphoribosyl)-5-amino-4-imidazolecarboxamide <=> 5-Amino-4-imidazolecarboxyamide. 1-(5'-Phosphoribosyl)-5-amino-4-imidazolecarboxamide + Diphosphate <=> 5-Amino-4-imidazolecarboxyamide + 5-Phospho-alpha-D-ribose 1-diphosphate (R04378, EC 2.4.2.7). Catalysed by adenine phosphoribosyltransferase: B7017_0974.
Hypoxanthine => IMP. IMP + Diphosphate <=> Hypoxanthine + 5-Phospho-alpha-D-ribose 1-diphosphate (R01132, EC 2.4.2.8). Catalysed by hypoxanthine phosphoribosyltransferase: B7017_1693.
dAMP <=> dADP. ATP + dAMP <=> ADP + dADP (R01547, EC 2.7.4.3). Catalysed by adenylate kinase: B7017_1816.
AMP <=> Adenine. AMP + Diphosphate <=> Adenine + 5-Phospho-alpha-D-ribose 1-diphosphate (R00190, EC 2.4.2.7). Catalysed by adenine phosphoribosyltransferase: B7017_0974.
Adenosine <=> Adenine. Adenosine + Orthophosphate <=> Adenine + alpha-D-Ribose 1-phosphate (R01561, EC 2.4.2.1). Catalysed by purine-nucleoside/S-methyl-5'-thioadenosine phosphorylase / adenosine deaminase: B7017_1898.
Xanthine => Xanthosine 5'-phosphate. Xanthosine 5'-phosphate + Diphosphate <=> Xanthine + 5-Phospho-alpha-D-ribose 1-diphosphate (R02142, EC 2.4.2.22, 2.4.2.8). Catalysed by hypoxanthine phosphoribosyltransferase: B7017_1693; xanthine phosphoribosyltransferase: B7017_0851.
ADP => P1,P4-Bis(5'-adenosyl)tetraphosphate. ADP + ATP <=> Orthophosphate + P1,P4-Bis(5'-adenosyl)tetraphosphate (R00126, EC 2.7.7.53). Catalysed by ATP adenylyltransferase: B7017_0980.
ADP => dADP. dADP + Thioredoxin disulfide + H2O <=> Thioredoxin + ADP (R02017, EC 1.17.4.1). Catalysed by ribonucleoside-diphosphate reductase alpha chain: B7017_2104; ribonucleoside-diphosphate reductase beta chain: B7017_2102.
ATP => 3',5'-Cyclic AMP. ATP <=> 3',5'-Cyclic AMP + Diphosphate (R00089, EC 4.6.1.1). Catalysed by adenylate cyclase: B7017_0292.
ATP => dATP. ATP + Formate <=> dATP + CO2 + H2O (R11634, EC 1.1.98.6). Catalysed by ribonucleoside-triphosphate reductase (formate): B7017_1636.
Guanine => GMP. GMP + Diphosphate <=> Guanine + 5-Phospho-alpha-D-ribose 1-diphosphate (R01229, EC 2.4.2.22, 2.4.2.8). Catalysed by hypoxanthine phosphoribosyltransferase: B7017_1693; xanthine phosphoribosyltransferase: B7017_0851.
GDP => dGDP. dGDP + Thioredoxin disulfide + H2O <=> GDP + Thioredoxin (R02019, EC 1.17.4.1). Catalysed by ribonucleoside-diphosphate reductase alpha chain: B7017_2104; ribonucleoside-diphosphate reductase beta chain: B7017_2102.
dGTP => dGMP. dGTP + H2O <=> dGMP + Diphosphate (R01855, EC 3.6.1.-). Catalysed by XTP/dITP diphosphohydrolase: B7017_0357.
dGMP <=> dGDP. ATP + dGMP <=> ADP + dGDP (R02090, EC 2.7.4.8). Catalysed by guanylate kinase: B7017_0596.
N6-Succino-2-amino-2'-deoxyadenylate => dZMP. N6-Succino-2-amino-2'-deoxyadenylate <=> dZMP + Fumarate (R12851, EC 4.3.2.2). Catalysed by adenylosuccinate lyase: B7017_1579.
dZMP => dZDP. dZMP + ATP <=> dZDP + ADP (R12852, EC 2.7.4.8). Catalysed by guanylate kinase: B7017_0596.
dGTP => Deoxyguanosine. dGTP + H2O <=> Deoxyguanosine + Triphosphate (R01856, EC 3.1.5.1). Catalysed by dGTPase: B7017_0498.
GTP => Guanosine 3'-diphosphate 5'-triphosphate. ATP + GTP <=> AMP + Guanosine 3'-diphosphate 5'-triphosphate (R00429, EC 2.7.6.5). Catalysed by GTP diphosphokinase / guanosine-3',5'-bis(diphosphate) 3'-diphosphatase: B7017_1129; GTP pyrophosphokinase: B7017_1161.
Guanosine 3'-diphosphate 5'-triphosphate <=> Guanosine 3',5'-bis(diphosphate). Guanosine 3'-diphosphate 5'-triphosphate + H2O <=> Guanosine 3',5'-bis(diphosphate) + Orthophosphate (R03409, EC 3.6.1.11, 3.6.1.40). Catalysed by exopolyphosphatase / guanosine-5'-triphosphate,3'-diphosphate pyrophosphatase: B7017_1644, B7017_0694.
Guanosine 3',5'-bis(diphosphate) <=> GDP. Guanosine 3',5'-bis(diphosphate) + H2O <=> GDP + Diphosphate (R00336, EC 3.1.7.2). Catalysed by GTP diphosphokinase / guanosine-3',5'-bis(diphosphate) 3'-diphosphatase: B7017_1129.
GTP => 3',5'-Cyclic GMP. GTP <=> 3',5'-Cyclic GMP + Diphosphate (R00434, EC 4.6.1.1). Catalysed by adenylate cyclase: B7017_0292.
GTP => dGTP. GTP + Formate <=> dGTP + CO2 + H2O (R11633, EC 1.1.98.6). Catalysed by ribonucleoside-triphosphate reductase (formate): B7017_1636.
ITP => IMP. ITP + H2O <=> IMP + Diphosphate (R00720, EC 3.6.1.66). Catalysed by XTP/dITP diphosphohydrolase: B7017_0357.
ADP-ribose => D-Ribose 5-phosphate. ADP-ribose + H2O <=> AMP + D-Ribose 5-phosphate (R01054, EC 3.6.1.13, 3.6.1.-). Catalysed by ADP-ribose diphosphatase: B7017_0724.
alpha-D-Ribose 1-phosphate <=> D-Ribose 5-phosphate (R01057, EC 5.4.2.2). Catalysed by phosphoglucomutase: B7017_1791.
XTP => Xanthosine 5'-phosphate. XTP + H2O <=> Xanthosine 5'-phosphate + Diphosphate (R02720, EC 3.6.1.66). Catalysed by XTP/dITP diphosphohydrolase: B7017_0357.
dITP => 2'-Deoxyinosine 5'-phosphate. dITP + H2O <=> 2'-Deoxyinosine 5'-phosphate + Diphosphate (R03531, EC 3.6.1.66). Catalysed by XTP/dITP diphosphohydrolase: B7017_0357.
Adenylyl sulfate => P1,P4-Bis(5'-adenosyl)tetraphosphate. Adenylyl sulfate + ATP <=> Sulfate + P1,P4-Bis(5'-adenosyl)tetraphosphate (R01618, EC 2.7.7.53). Catalysed by ATP adenylyltransferase: B7017_0980.

## Modules complete in this genome
De novo purine biosynthesis, PRPP + glutamine => IMP (M00048)
PRPP biosynthesis, ribose-5P => PRPP (M00005)
